AGORA 1.03 Bacteroides faecis MAJ27: Phenylalanine metabolism
Organism: Bacteroides faecis MAJ27
11 reactions and 19 genes.

1. 3-deoxy-D-arabino-heptulosonate 7-phosphate synthetase, EC 2.5.1.54
   D-Erythrose 4-phosphate + H2O + Phosphoenolpyruvate => 2-Dehydro-3-deoxy-D-arabino-heptonate 7-phosphate + phosphate  (cytosol)
   Genes: unknown genes and g.23927.CDS.1624

2. 3-dehydroquinate synthase, EC 4.2.3.4
   2-Dehydro-3-deoxy-D-arabino-heptonate 7-phosphate => 3-Dehydroquinate + phosphate  (cytosol)
   Genes: g.23927.CDS.1663

3. 3-dehydroquinate dehydratase, irreversible, EC 4.2.1.10
   3-Dehydroquinate => 3-Dehydroshikimate + H2O  (cytosol)
   Genes: g.23927.CDS.42

4. shikimate dehydrogenase, EC 1.1.1.25, 1.1.1.282
   3-Dehydroshikimate + H+ + NADPH <=> NADP+ + Shikimate  (cytosol)
   Genes: g.23927.CDS.1195

5. shikimate kinase, EC 2.7.1.71
   ATP + Shikimate => ADP + H+ + Shikimate 5-phosphate  (cytosol)
   Genes: 1077285.3.peg.912

6. 3-phosphoshikimate 1-carboxyvinyltransferase, EC 2.5.1.19
   Phosphoenolpyruvate + Shikimate 5-phosphate <=> 5-O-(1-Carboxyvinyl)-3-phosphoshikimate + phosphate  (cytosol)
   Genes: 1077285.3.peg.4719

7. chorismate synthase, EC 4.2.3.5
   5-O-(1-Carboxyvinyl)-3-phosphoshikimate => chorismate + phosphate  (cytosol)
   Genes: 1077285.3.peg.4597

8. chorismate mutase, EC 5.4.99.5
   chorismate => Prephenate  (cytosol)
   Genes: 1077285.3.peg.1398

9. L-arogenate:2-oxoglutarate aminotransferase
   L-Arogenate + Oxaloacetate <=> L-aspartate(1-) + Prephenate  (cytosol)
   Genes: 1077285.3.peg.104 or 1077285.3.peg.1188 or 1077285.3.peg.1399 or 1077285.3.peg.2462 or 1077285.3.peg.3016 or 1077285.3.peg.3549 or 1077285.3.peg.3550 or 1077285.3.peg.3805 or 1077285.3.peg.3955 or 1077285.3.peg.894

10. prephenate dehydratase, EC 4.2.1.51, 4.2.1.91
   H+ + Prephenate => CO2 + H2O + keto-phenylpyruvate  (cytosol)
   Genes: 1077285.3.peg.1400

11. Phenylalanine Transaminase, EC 2.6.1.1, 2.6.1.5, 2.6.1.57
   2-Oxoglutarate + L-phenylalanine <=> L-glutamate(1-) + keto-phenylpyruvate  (cytosol)
   Genes: 1077285.3.peg.2462